One subsystem of EMBL GEMs Butyrivibrio fibrisolvens DSM 3071, a genome-scale metabolic model of Butyrivibrio fibrisolvens DSM 3071: 3 reactions and 1 gene.
The model file names no subsystems; reactions are grouped by the subsystem or pathway that their identifiers have in BiGG, VMH, KEGG or MetaCyc, so a group may be only a fragment of its pathway.

- H2O + Mannotetraose => D-Mannose + Mannotriose (beta-1,4) in the cytosol. Mannase, encoded by WP_073389250.1.
- H2O + Mannotriose (beta-1,4) => D-Mannose + Mannobiose (beta-1,4) in the cytosol. Mannase, encoded by WP_073389250.1.
- H2O + Mannobiose (beta-1,4) => 2 D-Mannose in the cytosol. Mannase, encoded by WP_073389250.1.

Subsystem: Mannan Metabolism